Tryptophan metabolism in [Clostridium] sp. CAG:245 & CIM:MAG 941 (metagenomic species pangenome msp_0546)
Subsystem of Gut microbiome atlas model msp_0546, a genome-scale metabolic model of [Clostridium] sp. CAG:245 & CIM:MAG 941 (metagenomic species pangenome msp_0546). It holds 4 reactions.
The model file names no subsystems; reactions are grouped by the subsystem or pathway that their identifiers have in BiGG, VMH, KEGG or MetaCyc, so a group may be only a fragment of its pathway.

reaction | equation | compartment | EC | gene rule | PMID
rxn00473: L-Tryotophan indole-lyase (deaminating) | H2O + L-Tryptophan => NH3 + Pyruvate + indol | cytosol | 4.1.99.1 | - | -
rxn01435: L-Kynurenine:2-oxoglutarate aminotransferase | 2-Oxoglutarate + L-Kynurenine <=> L-Glutamate + 4-(2-Aminophenyl)-2,4-dioxobutanoate | cytosol | 2.6.1.7 | - | -
rxn02912: 3-Hydroxy-L-kynurenine:2-oxoglutarate aminotransferase | 2-Oxoglutarate + 3-Hydroxy-L-kynurenine <=> L-Glutamate + 4-(2-Amino-3-hydroxyphenyl)-2,4-dioxobutanoate | cytosol | 2.6.1.7 | - | -
rxn02222: Indole-3-acetamide amidohydrolase | H2O + Indole-3-acetamide => NH3 + Indoleacetate | cytosol | 3.5.1.4 | - | -